Glutamate metabolism in an organism or community that the file does not name
Subsystem of B_fragilis_HM_712 (behzadk/ParaGEM), a genome-scale metabolic model of an organism or community that the file does not name. It holds 6 reactions and 8 genes.
The model file names no subsystems; reactions are grouped by the subsystem or pathway that their identifiers have in BiGG, VMH, KEGG or MetaCyc, so a group may be only a fragment of its pathway.

- L-Glutamine + H2O -> L-Glutamate + Ammonium in the periplasm. Glutaminase (EC 6.3.5.5), encoded by EIY42157_1 or EIY46421_1.
- ATP + L-Glutamate + Ammonium -> ADP + L-Glutamine + H+ + Phosphate in the cytosol. Glutamine synthetase (EC 6.3.1.2), encoded by EIY47365_1 or EIY50176_1.
- L-Glutamine + H2O -> L-Glutamate + Ammonium in the cytosol. Glutaminase (EC 6.3.5.5), encoded by EIY42157_1 or EIY47357_1 or EIY53227_1.
- L-Glutamate + H+ -> 4-Aminobutanoate + CO2 in the cytosol. Glutamate Decarboxylase (EC 4.1.1.15), encoded by EIY53226_1.
- L-Glutamate + H2O + Nicotinamide adenine dinucleotide -> 2-Oxoglutarate + H+ + Nicotinamide adenine dinucleotide - reduced + Ammonium in the cytosol. Glutamate dehydrogenase  NAD (EC 1.4.1.4), encoded by EIY44427_1.
- L-Glutamate + H2O + Nicotinamide adenine dinucleotide phosphate <-> 2-Oxoglutarate + H+ + Nicotinamide adenine dinucleotide phosphate - reduced + Ammonium in the cytosol. Glutamate dehydrogenase (NADP) (EC 1.4.1.4), encoded by EIY44427_1.

Genes: EIY47365_1, EIY50176_1, EIY53226_1, EIY44427_1, EIY42157_1, EIY47357_1, EIY53227_1, EIY46421_1